One subsystem of Model Exported from COBRA Toolbox (hongzhonglu/yeast_GEM_multi_omics_analysis), a genome-scale metabolic model of Saccharomyces cerevisiae S288C: 8 reactions and 10 genes.

reaction | equation | compartment | EC | gene rule | PMID
phosphoacetylglucosamine mutase | N-acetyl-D-glucosamine 6-phosphate ⇌ N-acetyl-alpha-D-glucosamine 1-phosphate | cytoplasm | - | PCM1 | -
UDP-N-acetylglucosamine diphosphorylase | H+ + N-acetyl-alpha-D-glucosamine 1-phosphate + UTP ⇌ diphosphate + UDP-N-acetyl-alpha-D-glucosamine | cytoplasm | - | QRI1 | -
chitin synthase | UDP-N-acetyl-alpha-D-glucosamine → chitin + H+ + UDP | cytoplasm | - | CHS3 or CHS2 or CHS1 | -
[1,4-(N-Acetyl-beta-D-glucosaminyl)]n glycanohydrolase | chitin + H2O ⇌ N-Acetyl-D-glucosamine | cytoplasm | - | CTS2 or CTS1 | -
phosphoglucosamine mutase | alpha-D-glucosamine 1-phosphate ⇌ alpha-D-glucosamine 6-phosphate | cytoplasm | - | PCM1 | -
glucosamine-6-phosphate deaminase | alpha-D-glucosamine 6-phosphate + H2O → ammonium + D-fructose 6-phosphate | cytoplasm | - | - | -
NADH:ferricytochrome-b5 oxidoreductase | NADH + 2 Ferricytochrome b5 ⇌ H+ + NAD + 2 Ferrocytochrome b5 | cytoplasm | - | CBR1 or PGA3 | -
NADH-cytochrome b5 reductase 1 (EC 1.6.2.2) (Microsomal cytochrome b reductase) (P35) | NADH + 2 Ferricytochrome b5 ⇌ H+ + NAD + 2 Ferrocytochrome b5 | cytoplasm | - | CBR1 or MCR1 or PGA3 | -

Genes: CHS3, CHS2, CHS1, PCM1, QRI1, CBR1, PGA3, MCR1, CTS2, CTS1

Subsystem: Amino sugar and nucleotide sugar metabolism